Reactions with no subsystem in an organism or community that the file does not name (part 2 of 2)
Subsystem of agita_genomic (mishakula-group/Dechloromonas_agitata_GSM), a genome-scale metabolic model of an organism or community that the file does not name. It holds 295 reactions and 133 genes.

132. sirohydrochlorin dehydrogenase
   Precorrin 2-c0 + NADP-c0 <-> 2 H+-c0 + NADPH-c0 + Sirohydrochlorin-c0  (cytosol)

133. enoyl-[acyl-carrier-protein] reductase (NADH) (n-C16:1), EC 1.3.1.9
   H+-c0 + NADH-c0 + trans-3-cis-9-palmitoleoyl-[acyl-carrier protein]-c0 -> Hexadecenoyl-ACP + NAD-c0  (cytosol)
   Genes: NZ_KI912532_1_1936474_1935722 or NZ_KI912532_1_2784610_2785392

134. aldehyde dehydrogenase [NAD(P)+], EC 1.2.1.5
   H2O-c0 + NAD-c0 + pentanal-c0 <-> 2 H+-c0 + NADH-c0 + Valerate-c0  (cytosol)
   Genes: NZ_KI912532_1_1338042_1336594 or NZ_KI912532_1_1972421_1970919

135. enoyl-[acyl-carrier-protein] reductase (NADPH) (n-C16:1), EC 1.3.1.10, 1.3.1.104, 1.3.1.39
   H+-c0 + NADPH-c0 + trans-3-cis-9-palmitoleoyl-[acyl-carrier protein]-c0 -> Hexadecenoyl-ACP + NADP-c0  (cytosol)
   Genes: NZ_KI912532_1_2784610_2785392

136. enoyl-[acyl-carrier-protein] reductase (NADH) (n-C18:1), EC 1.3.1.9
   H+-c0 + NADH-c0 + trans-3-cis-11-vacceoyl-[acyl-carrier protein]-c0 -> Octadecenoyl-ACP + NAD-c0  (cytosol)
   Genes: NZ_KI912532_1_1936474_1935722 or NZ_KI912532_1_2784610_2785392

137. aldehyde dehydrogenase [NAD(P)+], EC 1.2.1.5
   H2O-c0 + hexanal-c0 + NAD-c0 <-> 2 H+-c0 + Hexanoate-c0 + NADH-c0  (cytosol)
   Genes: NZ_KI912532_1_1338042_1336594 or NZ_KI912532_1_1972421_1970919

138. enoyl-[acyl-carrier-protein] reductase (NADPH) (n-C18:1), EC 1.3.1.10, 1.3.1.104, 1.3.1.39
   H+-c0 + NADPH-c0 + trans-3-cis-11-vacceoyl-[acyl-carrier protein]-c0 -> Octadecenoyl-ACP + NADP-c0  (cytosol)
   Genes: NZ_KI912532_1_2784610_2785392

139. NADH dehydrogenase (menaquinone-8 & 0 protons), EC 7.1.1.2, 1.6.5.3
   H+-c0 + Menaquinone 8-c0 + NADH-c0 -> Menaquinol 8-c0 + NAD-c0  (cytosol)
   Genes: NZ_KI912532_1_1668323_1666776

140. fumarate reductase, EC 1.3.5.1
   Fumarate-c0 + Menaquinol 8-c0 -> Menaquinone 8-c0 + Succinate-c0  (cytosol)
   Genes: NZ_KI912532_1_2236645_2238426 or NZ_KI912532_1_2238457_2239143 or NZ_KI912532_1_3283462_3284115 or NZ_KI912532_1_3284198_3286096 Closed in the default model.

141. Malate dehydrogenase (menaquinone 8 as acceptor), EC 1.1.5.4, 1.1.3.3
   L-Malate-c0 + Menaquinone 8-c0 -> Menaquinol 8-c0 + Oxaloacetate-c0  (cytosol) Closed in the default model.

142. aldehyde dehydrogenase [NAD(P)+], EC 1.2.1.5
   H2O-c0 + Heptanal-c0 + NAD-c0 <-> 2 H+-c0 + HPA-c0 + NADH-c0  (cytosol)
   Genes: NZ_KI912532_1_1338042_1336594 or NZ_KI912532_1_1972421_1970919

143. quinone reductase, EC 7.1.1.2, 1.6.5.3
   2-Demethylmenaquinone 8-c0 + H+-c0 + NADH-c0 -> 2-Demethylmenaquinol 8-c0 + NAD-c0  (cytosol)
   Genes: NZ_KI912532_1_1668323_1666776

144. fumarate reductase, EC 1.3.5.1
   2-Demethylmenaquinol 8-c0 + Fumarate-c0 -> 2-Demethylmenaquinone 8-c0 + Succinate-c0  (cytosol)
   Genes: NZ_KI912532_1_2236645_2238426 or NZ_KI912532_1_2238457_2239143 or NZ_KI912532_1_3283462_3284115 or NZ_KI912532_1_3284198_3286096

145. aldehyde dehydrogenase [NAD(P)+], EC 1.2.1.5
   H2O-c0 + NAD-c0 + nonanal-c0 <-> Nonanoate-c0 + 2 H+-c0 + NADH-c0  (cytosol)
   Genes: NZ_KI912532_1_1338042_1336594 or NZ_KI912532_1_1972421_1970919

146. Phosphatidylserine decarboxylase (n-C12:0), EC 4.1.1.65
   phosphatidylserine didodecanoyl + 2 H+-c0 -> CO2-c0 + phosphatidylethanolamine didodecanoyl  (cytosol)
   Genes: NZ_KI912532_1_2226092_2225259

147. Phosphatidylserine decarboxylase (n-C14:0), EC 4.1.1.65
   phosphatidylserine ditetradecanoyl + 2 H+-c0 -> CO2-c0 + phosphatidylethanolamine ditetradecanoyl  (cytosol)
   Genes: NZ_KI912532_1_2226092_2225259

148. Phosphatidylserine decarboxylase (n-C14:1), EC 4.1.1.65
   phosphatidylserine ditetradec-7-enoyl + 2 H+-c0 -> CO2-c0 + phosphatidylethanolamine ditetradec-7-enoyl  (cytosol)
   Genes: NZ_KI912532_1_2226092_2225259

149. Phosphatidylserine decarboxylase (n-C16:0), EC 4.1.1.65
   2 H+-c0 + phosphatidylserine dihexadecanoyl-c0 -> CO2-c0 + phosphatidylethanolamine dihexadecanoyl-c0  (cytosol)
   Genes: NZ_KI912532_1_2226092_2225259

150. Phosphatidylserine decarboxylase (n-C16:1), EC 4.1.1.65
   phosphatidylserine dihexadec-9-enoyl + 2 H+-c0 -> CO2-c0 + phosphatidylethanolamine dihexadec-9enoyl  (cytosol)
   Genes: NZ_KI912532_1_2226092_2225259

151. Phosphatidylserine decarboxylase (n-C18:0), EC 4.1.1.65
   2 H+-c0 + phosphatidylserine dioctadecanoyl-c0 -> CO2-c0 + phosphatidylethanolamine dioctadecanoyl-c0  (cytosol)
   Genes: NZ_KI912532_1_2226092_2225259

152. Phosphatidylserine decarboxylase (n-C18:1), EC 4.1.1.65
   phosphatidylserine dioctadec-11-enoyl + 2 H+-c0 -> CO2-c0 + phosphatidylethanolamine dioctadec-11-enoyl  (cytosol)
   Genes: NZ_KI912532_1_2226092_2225259

153. Enoyl-CoA hydratase, EC 4.2.1.17
   Methacrylyl-CoA-c0 + H2O-c0 + H+-c0 <-> 3-Hydroxyisobutyryl-CoA  (cytosol)
   Genes: NZ_KI912532_1_2270378_2272243

154. 3-Hydroxy-2-methylpropanoyl-CoA hydrolase, EC 3.1.2.4
   3-Hydroxyisobutyryl-CoA + H2O-c0 -> CoA-c0 + (2R)-3-hydroxy-2-methylpropanoate + 2 H+-c0  (cytosol)
   Genes: NZ_KI912532_1_258952_258188 or NZ_KI912532_1_673748_674509

155. 3_Hydroxybutyryl_CoA_reductase, EC 1.1.1.36
   M_3_Hydroxybutyryl_CoA + NAD-c0 <-> Acetoacetyl-CoA-c0 + 2 H+-c0 + NADH-c0  (cytosol)
   Genes: NZ_KI912532_1_2270378_2272243

156. Nitrogen:(NAD) oxidoreductase (N2O-forming), EC 1.7.2.4
   H+-c0 + Nitrous oxide-c0 + NADH-c0 -> H2O-c0 + N2-c0 + NAD-c0  (cytosol)
   Genes: NZ_KI912532_1_2294285_2292453

157. Phospholipase A1 (phosphatidylglycerol, n-C16:0) (periplasm), EC 3.1.1.32
   H2O-c0 + Phosphatidylglycerol dihexadecanoyl-c0 -> 2-Acyl-sn-glycero-3-phosphoglycerol hexadecanoyl + H+-c0 + Palmitate-c0  (cytosol)
   Genes: NZ_KI912532_1_2505450_2504419

158. Lysophospholipase L2 (2-acylglycerophosphoglycerol, n-C16:0), EC 3.1.1.5
   2-Acyl-sn-glycero-3-phosphoglycerol hexadecanoyl + H2O-c0 -> Glycerophosphoglycerol-c0 + H+-c0 + Palmitate-c0  (cytosol)

159. coproporphyrinogen oxidase, EC 1.3.3.3
   CoproporphyrinogenIII-c0 + 2 H+-c0 + 2 O2-c0 -> 2 CO2-c0 + 2 H2O2-c0 + ProtoporphyrinogenIX-c0  (cytosol)
   Genes: NZ_KI912532_1_1439519_1438626

160. protoporphyrinogen oxidase (aerobic), EC 1.3.3.4
   1.5 O2-c0 + ProtoporphyrinogenIX-c0 -> 3 H2O-c0 + Protoporphyrin-c0  (cytosol)

161. Phospholipase A1 (phosphatidylglycerol, n-C18:0) (periplasm), EC 3.1.1.32
   H2O-c0 + Phosphatidylglycerol dioctadecanoyl-c0 -> 2-Acyl-sn-glycero-3-phosphoglycerol octadecanoyl + H+-c0 + ocdca-c0  (cytosol)
   Genes: NZ_KI912532_1_2505450_2504419

162. Lysophospholipase L2 (2-acylglycerophosphoglycerol, n-C18:0), EC 3.1.1.5
   2-Acyl-sn-glycero-3-phosphoglycerol octadecanoyl + H2O-c0 -> Glycerophosphoglycerol-c0 + H+-c0 + ocdca-c0  (cytosol)

163. Vanillin: NAD oxidoreductase (34dhbald), EC 1.2.1.67
   Protocatechualdehyde-c0 + H2O-c0 + NAD-c0 <-> Protocatechuate-c0 + H+-c0 + NADH-c0  (cytosol)
   Genes: NZ_KI912532_1_1338042_1336603 or NZ_KI912532_1_1972421_1970919

164. trans,trans,cis-geranylgeranyl-diphosphate:isopentenyl-diphosphate, EC 2.5.1.31
   trans,trans,cis-Geranylgeranyl diphosphate + H+-c0 + Isopentenyldiphosphate-c0 -> ditrans,dicis-Pentaprenyl diphosphate + PPi-c0  (cytosol)
   Genes: NZ_KI912532_1_2846893_2846213

165. ditrans,dicis-pentaprenyl-diphosphate:isopentenyl-diphosphate, EC 2.5.1.31
   ditrans,dicis-Pentaprenyl diphosphate + Isopentenyldiphosphate-c0 -> ditrans,tricis-Hexaprenyl diphosphate + H+-c0 + PPi-c0  (cytosol)
   Genes: NZ_KI912532_1_2846893_2846213

166. ditrans,tricis-hexaprenyl-diphosphate:isopentenyl-diphosphate, EC 2.5.1.31
   ditrans,tricis-Hexaprenyl diphosphate + Isopentenyldiphosphate-c0 -> ditrans,tetracis-Heptaprenyl diphosphate + H+-c0 + PPi-c0  (cytosol)
   Genes: NZ_KI912532_1_2846893_2846213

167. ditrans,tetracis-heptaprenyl-diphosphate:isopentenyl-diphosphate, EC 2.5.1.31
   ditrans,tetracis-Heptaprenyl diphosphate + Isopentenyldiphosphate-c0 -> ditrans,pentacis-Octaprenyl diphosphate + H+-c0 + PPi-c0  (cytosol)
   Genes: NZ_KI912532_1_2846893_2846213

168. ditrans,pentacis-octaprenyl-diphosphate:isopentenyl-diphosphate, EC 2.5.1.31
   ditrans,pentacis-Octaprenyl diphosphate + Isopentenyldiphosphate-c0 -> ditrans,hexacis-Nonaprenyl diphosphate + H+-c0 + PPi-c0  (cytosol)
   Genes: NZ_KI912532_1_2846893_2846213

169. ditrans,hexacis-nonaprenyl-diphosphate:isopentenyl-diphosphate, EC 2.5.1.31
   ditrans,hexacis-Nonaprenyl diphosphate + Isopentenyldiphosphate-c0 -> all trans Decaprenyl diphosphate-c0 + 3 H+-c0 + PPi-c0  (cytosol)
   Genes: NZ_KI912532_1_2846893_2846213

170. Di-trans-poly-cis-decaprenylcistransferase, EC 2.5.1.31
   all trans Decaprenyl diphosphate-c0 + Isopentenyldiphosphate-c0 -> Bactoprenyl diphosphate-c0 + H+-c0 + PPi-c0  (cytosol)
   Genes: NZ_KI912532_1_2846893_2846213

171. Nitrite reductase (NO forming), EC 1.7.2.1, 1.9.3.2
   Cytochrome c2+-c0 + 2 H+-c0 + Nitrite-c0 -> Cytochrome c3+-c0 + H2O-c0 + NO-c0  (cytosol)
   Genes: NZ_KI912532_1_3582549_3580957

172. Phospholipase A2 (phosphatidate, n-C14:0) (periplasm), EC 3.1.1.4
   H2O-c0 + 1,2-ditetradecanoyl-sn-glycerol 3-phosphate-c0 -> 1-tetradecanoyl-sn-glycerol 3-phosphate-c0 + Myristic acid + 2 H+-c0  (cytosol)
   Genes: NZ_KI912532_1_2505450_2504419

173. Lysophospholipase L1 (2-acylglycerophosphotidate, n-C14:0) (periplasm), EC 3.1.1.5
   1-tetradecanoyl-sn-glycerol 3-phosphate-c0 + H2O-c0 <-> Myristic acid + Glycerol-3-phosphate-c0 + H+-c0  (cytosol)

174. Phosphatidylglycerol synthase (n-C14:0), EC 2.7.8.5
   CDP-1,2-ditetradecanoylglycerol-c0 + Glycerol-3-phosphate-c0 -> CMP-c0 + Phosphatidylglycerophosphate ditetradecanoyl  (cytosol)

175. isoheptadecanoyl-CDPdiacylglycerol:sn-glycerol-3-phosphate 3-phosphatidyltransferase, EC 2.7.8.5
   CDP-1,2-diisoheptadecanoylglycerol + Glycerol-3-phosphate-c0 <-> CMP-c0 + Diisoheptadecanoylphosphatidylglycerophosphate  (cytosol)

176. anteisoheptadecanoyl-CDPdiacylglycerol:sn-glycerol-3-phosphate 3-phosphatidyltransferase, EC 2.7.8.5
   CDP-1,2-dianteisoheptadecanoylglycerol + Glycerol-3-phosphate-c0 <-> CMP-c0 + Dianteisoheptadecanoylphosphatidylglycerophosphate  (cytosol)

177. anteisoheptadecanoyl-Phosphatidylglycerophosphate phosphohydrolase, EC 3.1.3.27
   Dianteisoheptadecanoylphosphatidylglycerophosphate + H2O-c0 -> Dianteisoheptadecanoylphosphatidylglycerol + H+-c0 + Phosphate-c0  (cytosol)

178. anteisoheptadecanoyl-cardiolipin synthase
   2 Dianteisoheptadecanoylphosphatidylglycerol <-> Anteisoheptadecanoylcardiolipin (B. subtilis) + Glycerol-c0  (cytosol)

179. stearoyl-cardiolipin synthase
   2 Phosphatidylglycerol dioctadecanoyl-c0 <-> Stearoylcardiolipin (B. subtilis) + Glycerol-c0  (cytosol)

180. isoheptadecanoyl-cardiolipin synthase
   2 Diisoheptadecanoylphosphatidylglycerol <-> Isoheptadecanoylcardiolipin (B. subtilis) + Glycerol-c0  (cytosol)

181. b-ketoacyl synthetase (Iso-C17:0)
   17 H+-c0 + Isovaleryl-CoA-c0 + 6 Malonyl-CoA-c0 + 12 NADPH-c0 -> 6 CO2-c0 + 7 CoA-c0 + fa11 + 5 H2O-c0 + 12 NADP-c0  (cytosol)

182. Phospholipase A2 (phosphatidate, n-C18:0) (periplasm), EC 3.1.1.4
   H2O-c0 + 1,2-dioctadecanoyl-sn-glycerol 3-phosphate-c0 -> 1-octadecanoyl-sn-glycerol 3-phosphate-c0 + 2 H+-c0 + ocdca-c0  (cytosol)
   Genes: NZ_KI912532_1_2505450_2504419

183. stearoyl-1-acylglycerol-3-phosphate O-acyltransferase, EC 2.3.1.51
   1-octadecanoyl-sn-glycerol 3-phosphate-c0 + H+-c0 + strcoa-c0 -> CoA-c0 + 1,2-dioctadecanoyl-sn-glycerol 3-phosphate-c0  (cytosol)

184. CDP-diacylglycerol synthetase (n-C18:0), EC 2.7.7.41
   CTP-c0 + 1,2-dioctadecanoyl-sn-glycerol 3-phosphate-c0 -> CDP-1,2-dioctadecanoylglycerol-c0 + H+-c0 + PPi-c0  (cytosol)

185. Phosphatidylglycerol synthase (n-C18:0), EC 2.7.8.5
   CDP-1,2-dioctadecanoylglycerol-c0 + Glycerol-3-phosphate-c0 -> CMP-c0 + Phosphatidylglycerophosphate dioctadecanoyl-c0  (cytosol)

186. phosphatidylglycerol phosphate phosphatase (n-C18:0), EC 3.1.3.27
   H2O-c0 + Phosphatidylglycerophosphate dioctadecanoyl-c0 -> H+-c0 + Phosphatidylglycerol dioctadecanoyl-c0 + Phosphate-c0  (cytosol)

187. b-ketoacyl synthetase (Anteiso-C17:0)
   2-Methylbutyryl-CoA-c0 + 17 H+-c0 + 6 Malonyl-CoA-c0 + 12 NADPH-c0 -> 6 CO2-c0 + 7 CoA-c0 + fa12 + 5 H2O-c0 + 12 NADP-c0  (cytosol)

188. Phospholipase A2 (phosphatidylglycerol, n-C12:0) (periplasm), EC 3.1.1.4
   Phosphatidylglycerol didodecanoyl + H2O-c0 -> ddca + 1-Acyl-sn-glycero-3-phosphoglycerol dodecanoyl + H+-c0  (cytosol)
   Genes: NZ_KI912532_1_2505450_2504419

189. Lysophospholipase L1 (2-acylglycerophosphoglycerol, n-C12:0) (periplasm), EC 3.1.1.5
   1-Acyl-sn-glycero-3-phosphoglycerol dodecanoyl + H2O-c0 -> ddca + Glycerophosphoglycerol-c0 + H+-c0  (cytosol)

190. rhamnosyltransferase I (LPS core biosynthesis)
   dTDP-rhamnose-c0 + 4 H+-c0 + kdo-phospho-heptosyl-phospho-heptosyl-heptosyl-kdo2-lipidA-c0 -> inner core oligosaccharide lipid A + dTDP-c0  (cytosol)

191. glucosyltransferase I (LPS core synthesis)
   inner core oligosaccharide lipid A + UDP-glucose-c0 -> glucosyl-inner core oligosaccharide lipid A-c0 + 4 H+-c0 + UDP-c0  (cytosol)

192. galactosyltransferase I (LPS core synthesis)
   glucosyl-inner core oligosaccharide lipid A-c0 + UDP-glucose-c0 <-> galactosyl-glucosyl-inner core oligosaccharide lipid A-c0 + UDP-c0  (cytosol)

193. glucosyltransferase II (LPS core synthesis)
   galactosyl-glucosyl-inner core oligosaccharide lipid A-c0 + UDP-glucose-c0 <-> glucosyl-galactosyl-glucosyl-inner core oligosaccharide lipid A-c0 + UDP-c0  (cytosol)

194. glucosyltransferase III (LPS core synthesis)
   glucosyl-galactosyl-glucosyl-inner core oligosaccharide lipid A-c0 + UDP-glucose-c0 <-> glucosyl-glucosyl-galactosyl-glucosyl-inner core oligosaccharide lipid A-c0 + UDP-c0  (cytosol)

195. myristoyl-1-acylglycerol-3-phosphate O-acyltransferase, EC 2.3.1.51
   1-tetradecanoyl-sn-glycerol 3-phosphate-c0 + H+-c0 + Myristoyl-CoA-c0 -> CoA-c0 + 1,2-ditetradecanoyl-sn-glycerol 3-phosphate-c0  (cytosol)

196. CDP-diacylglycerol synthetase (n-C14:0), EC 2.7.7.41
   CTP-c0 + 1,2-ditetradecanoyl-sn-glycerol 3-phosphate-c0 -> CDP-1,2-ditetradecanoylglycerol-c0 + H+-c0 + PPi-c0  (cytosol)

197. isoheptadecanoyl-phosphatidate cytidylyltransferase, EC 2.7.7.41
   1,2-diisoheptadecanoyl-sn-glycerol 3-phosphate + CTP-c0 <-> CDP-1,2-diisoheptadecanoylglycerol + H+-c0 + PPi-c0  (cytosol)

198. isoheptadecanoyl-CDPdiacylglycerol-serine O-phosphatidyltransferase, EC 2.7.8.8
   CDP-1,2-diisoheptadecanoylglycerol + L-Serine-c0 -> CMP-c0 + Diisoheptadecanoylphosphatidylserine + 2 H+-c0  (cytosol)

199. anteisoheptadecanoyl-phosphatidate cytidylyltransferase, EC 2.7.7.41
   1,2-dianteisoheptadecanoyl-sn-glycerol 3-phosphate + CTP-c0 <-> CDP-1,2-dianteisoheptadecanoylglycerol + H+-c0 + PPi-c0  (cytosol)

200. anteisoheptadecanoyl-CDPdiacylglycerol-serine O-phosphatidyltransferase, EC 2.7.8.8
   CDP-1,2-dianteisoheptadecanoylglycerol + L-Serine-c0 -> CMP-c0 + Dianteisoheptadecanoylphosphatidylserine + 2 H+-c0  (cytosol)

201. Phospholipase A2 (phosphatidylglycerol, n-C14:0) (periplasm), EC 3.1.1.4
   Phosphatidylglycerol ditetradecanoyl + H2O-c0 -> Myristic acid + 1-Acyl-sn-glycero-3-phosphoglycerol tetradecanoyl + H+-c0  (cytosol)
   Genes: NZ_KI912532_1_2505450_2504419

202. Lysophospholipase L1 (2-acylglycerophosphoglycerol, n-C14:0) (periplasm), EC 3.1.1.5
   1-Acyl-sn-glycero-3-phosphoglycerol tetradecanoyl + H2O-c0 -> Myristic acid + Glycerophosphoglycerol-c0 + H+-c0  (cytosol)

203. cob(I)alamin adenosyltransferase, EC 2.5.1.17
   ATP-c0 + Cbl + H2O-c0 -> Calomide-c0 + H+-c0 + Phosphate-c0 + PPi-c0  (cytosol)
   Genes: NZ_KI912532_1_1088362_1087787

204. R06185, EC 2.4.1.1
   Dextrin-c0 + Phosphate-c0 -> Amylose + Glucose-1-phosphate-c0  (cytosol)
   Genes: NZ_KI912532_1_1508527_1506422

205. Na+/K+-exchanging ATPase
   ATP-c0 [cytosol] + H2O-c0 [cytosol] + K+-e0 [extracellular] + Na+-c0 [cytosol] -> ADP-c0 [cytosol] + H+-c0 [cytosol] + K+-c0 [cytosol] + Na+-e0 [extracellular] + Phosphate-c0 [cytosol]
   Genes: NZ_KI912532_1_1499922_1502405 or NZ_KI912532_1_2659792_2662392 or NZ_KI912532_1_953380_950846

206. aminopeptidase, EC 3.4.13.18
   ala-L-asp-L-c0 + H2O-c0 -> L-Alanine-c0 + L-Aspartate-c0  (cytosol)
   Genes: NZ_KI912532_1_2873919_2872486

207. aminopeptidase, EC 3.4.13.18
   Gly-Met-c0 + H2O-c0 -> Glycine-c0 + L-Methionine-c0  (cytosol)
   Genes: NZ_KI912532_1_2873919_2872486

208. methionine aminotransferase, EC 2.6.1.1, 2.6.1.57, 2.6.1.5, 2.6.1.27
   4-methylthio 2-oxobutyrate-c0 + L-Tyrosine-c0 <-> p-hydroxyphenylpyruvate-c0 + L-Methionine-c0  (cytosol)
   Genes: NZ_KI912532_1_2686672_2685488

209. aminopeptidase, EC 3.4.13.18
   gly-asp-L-c0 + H2O-c0 -> L-Aspartate-c0 + Glycine-c0  (cytosol)
   Genes: NZ_KI912532_1_2873919_2872486

210. aminopeptidase, EC 3.4.13.18
   Ala-Gln-c0 + H2O-c0 -> L-Alanine-c0 + L-Glutamine-c0  (cytosol)
   Genes: NZ_KI912532_1_2873919_2872486

211. asparaginyl-tRNA synthase (glutamine-hydrolysing), EC 6.3.5.6
   Asp-tRNA(Asn)-c0 + ATP-c0 + L-Glutamine-c0 + 2 H2O-c0 -> ADP-c0 + L-Asparagine-c0 + L-Glutamate-c0 + 2 H+-c0 + Phosphate-c0 + tRNA(Asn)-c0  (cytosol)
   Genes: NZ_KI912532_1_764199_762754 and NZ_KI912532_1_766202_764769

212. 10-Formyltetrahydrofolate:L-glutamate ligase (ADP-forming), EC 6.3.2.12
   10-Formyltetrahydrofolate-c0 + ATP-c0 + L-Glutamate-c0 -> ADP-c0 + 10-Formyl-THF-L-glutamate + H+-c0 + Phosphate-c0  (cytosol)
   Genes: NZ_KI912532_1_94190_92892

213. aminopeptidase, EC 3.4.13.18
   L-alanylglycine-c0 + H2O-c0 -> L-Alanine-c0 + Glycine-c0  (cytosol)
   Genes: NZ_KI912532_1_2873919_2872486

214. aminopeptidase, EC 3.4.13.18
   Ala-His + H2O-c0 -> L-Alanine-c0 + L-Histidine-c0  (cytosol)
   Genes: NZ_KI912532_1_2873919_2872486

215. aminopeptidase, EC 3.4.13.18
   Ala-Leu-c0 + H2O-c0 -> L-Alanine-c0 + L-Leucine-c0  (cytosol)
   Genes: NZ_KI912532_1_2873919_2872486

216. aminopeptidase, EC 3.4.13.18
   Gly-Gln-c0 + H2O-c0 -> L-Glutamine-c0 + Glycine-c0  (cytosol)
   Genes: NZ_KI912532_1_2873919_2872486

217. 1-pyrroline dehydrogenase, EC 1.2.1.19, 1.5.1.35
   1-Pyrroline-c0 + 2 H2O-c0 + NAD-c0 -> GABA-c0 + 2 H+-c0 + NADH-c0  (cytosol)
   Genes: NZ_KI912532_1_1338042_1336603 or NZ_KI912532_1_1972421_1970919

218. acryloyl-CoA reductase, EC 1.3.1.95
   NADH-c0 + Acrylyl-CoA-c0 -> NAD-c0 + Propionyl-CoA-c0  (cytosol)
   Genes: NZ_KI912532_1_782043_783200 or NZ_KI912532_1_786535_787662

219. NAD kinase (GTP), EC 2.7.1.23
   GTP-c0 + NAD-c0 -> GDP-c0 + H+-c0 + NADP-c0  (cytosol)
   Genes: NZ_KI912532_1_42194_41334

220. NAD kinase (dATP), EC 2.7.1.23
   dATP-c0 + NAD-c0 -> dADP-c0 + H+-c0 + NADP-c0  (cytosol)
   Genes: NZ_KI912532_1_42194_41334

221. NAD kinase (dGTP), EC 2.7.1.23
   dGTP-c0 + NAD-c0 -> dGDP-c0 + H+-c0 + NADP-c0  (cytosol)
   Genes: NZ_KI912532_1_42194_41334

222. NAD kinase (dCTP), EC 2.7.1.23
   dCTP-c0 + NAD-c0 -> dCDP-c0 + H+-c0 + NADP-c0  (cytosol)
   Genes: NZ_KI912532_1_42194_41334

223. NAD kinase (dTTP), EC 2.7.1.23
   TTP-c0 + NAD-c0 -> dTDP-c0 + H+-c0 + NADP-c0  (cytosol)
   Genes: NZ_KI912532_1_42194_41334

224. 3-isopropylmalate dehydrogenase, EC 1.1.1.85
   3-Isopropylmalate-c0 + NAD-c0 -> 4MOP-c0 + CO2-c0 + NADH-c0  (cytosol)
   Genes: NZ_KI912532_1_104823_103774 or NZ_KI912532_1_2012443_2011376

225. Butyryl-CoA dehydrogenase (Etf complex), EC 1.3.1.109
   Butyryl-CoA-c0 + 2 Reducedferredoxin-c0 + 2 NAD-c0 -> Crotonyl-CoA-c0 + 2 Oxidizedferredoxin-c0 + 2 NADH-c0  (cytosol)
   Genes: NZ_KI912532_1_782043_783200 or NZ_KI912532_1_786535_787662

226. Fructose-bisphosphatase, EC 3.1.3.11
   beta-D-Fructose 1,6-bisphosphate-c0 + H2O-c0 -> D-fructose-6-phosphate + Phosphate-c0  (cytosol)
   Genes: NZ_KI912532_1_313208_314212

227. CTP:D-fructose-6-phosphate 1-phosphotransferase, EC 2.7.1.11
   D-fructose-6-phosphate + CTP-c0 -> CDP-c0 + D-fructose-1,6-bisphosphate-c0 + H+-c0  (cytosol)

228. UTP:D-fructose-6-phosphate 1-phosphotransferase, EC 2.7.1.11
   D-fructose-6-phosphate + UTP-c0 -> D-fructose-1,6-bisphosphate-c0 + H+-c0 + UDP-c0  (cytosol)

229. ITP:D-fructose-6-phosphate 1-phosphotransferase, EC 2.7.1.11
   D-fructose-6-phosphate + ITP-c0 -> D-fructose-1,6-bisphosphate-c0 + H+-c0 + IDP-c0  (cytosol)

230. D-glucose-6-phosphate aldose-ketose-isomerase, EC 5.3.1.9
   D-glucose-6-phosphate-c0 <-> D-fructose-6-phosphate  (cytosol)
   Genes: NZ_KI912532_1_1506005_1504437

231. D-mannose-6-phosphate aldose-ketose-isomerase, EC 5.3.1.8
   D-mannose-6-phosphate-c0 <-> D-fructose-6-phosphate  (cytosol)
   Genes: NZ_KI912532_1_2814150_2812711

232. murein L,D-carboxypeptidase (murein5p5p) (periplasm), EC 3.4.17.13
   H2O-c0 + two linked disacharide pentapeptide murein units (uncrosslinked, middle of chain)-c0 <-> Ala-Ala-c0 + two linked disacharide pentapeptide and tripeptide murein units (uncrosslinked, middle of chain)-c0  (cytosol)

233. phosphatidylglycerol phosphate phosphatase (n-C14:0), EC 3.1.3.27
   Phosphatidylglycerophosphate ditetradecanoyl + H2O-c0 -> Phosphatidylglycerol ditetradecanoyl + H+-c0 + Phosphate-c0  (cytosol)

234. isoheptadecanoyl-Phosphatidylglycerophosphate phosphohydrolase, EC 3.1.3.27
   Diisoheptadecanoylphosphatidylglycerophosphate + H2O-c0 -> Diisoheptadecanoylphosphatidylglycerol + H+-c0 + Phosphate-c0  (cytosol)

235. Phosphatidylserine syntase (n-C18:0), EC 2.7.8.8
   CDP-1,2-dioctadecanoylglycerol-c0 + L-Serine-c0 -> CMP-c0 + 2 H+-c0 + phosphatidylserine dioctadecanoyl-c0  (cytosol)

236. Phosphatidylglycerol synthase (n-C14:1), EC 2.7.8.5
   CDP-1,2-ditetradec-7-enoylglycerol-c0 + Glycerol-3-phosphate-c0 -> CMP-c0 + Phosphatidylglycerophosphate ditetradec-7-enoyl  (cytosol)

237. anteisoheptadecanoyl-glycerol-3-phosphate O-acyltransferase, EC 2.3.1.15
   fa12coa + Glycerol-3-phosphate-c0 -> CoA-c0 + 1-anteisoheptadecanoyl-sn-glycerol 3-phosphate  (cytosol)

238. anteisoheptadecanoyl-1-acylglycerol-3-phosphate O-acyltransferase, EC 2.3.1.51
   fa12coa + 1-anteisoheptadecanoyl-sn-glycerol 3-phosphate -> CoA-c0 + 1,2-dianteisoheptadecanoyl-sn-glycerol 3-phosphate + H+-c0  (cytosol)

239. protoporphyrinogen oxidase (anaerobic), EC 1.3.3.4
   3 Fumarate-c0 + ProtoporphyrinogenIX-c0 -> Protoporphyrin-c0 + 3 Succinate-c0  (cytosol)

240. 2-iminoacetate synthase
   S-Adenosyl-L-methionine-c0 + NADPH-c0 + L-Tyrosine-c0 -> p-Cresol-c0 + 5'-Deoxyadenosine-c0 + Iminoglycine-c0 + H+-c0 + L-Methionine-c0 + NADP-c0  (cytosol)

241. isoheptadecanoyl-1-acylglycerol-3-phosphate O-acyltransferase, EC 2.3.1.51
   fa11coa + 1-isoheptadecanoyl-sn-glycerol 3-phosphate -> CoA-c0 + 1,2-diisoheptadecanoyl-sn-glycerol 3-phosphate + H+-c0  (cytosol)

242. LPS heptose kinase II (LPS core synthesis)
   ATP-c0 + heptosyl-phospho-heptosyl-heptosyl-kdo2-lipidA-c0 -> ADP-c0 + H+-c0 + phospho-heptosyl-phospho-heptosyl-heptosyl-kdo2-lipidA-c0  (cytosol)

243. 3-deoxy-D-manno-octulosonic acid transferase III (LPS core biosynthesis)
   CMP-KDO-c0 + phospho-heptosyl-phospho-heptosyl-heptosyl-kdo2-lipidA-c0 -> CMP-c0 + H+-c0 + kdo-phospho-heptosyl-phospho-heptosyl-heptosyl-kdo2-lipidA-c0  (cytosol)

244. ethanol:quinone oxidoreductase, EC 1.1.5.5
   Q + Ethanol-c0 -> Acetaldehyde-c0 + QH2  (cytosol)
   Genes: NZ_KI912532_1_1987104_1985443

245. 5-deoxyribulose-1-phosphate aldolase, EC 4.1.2.62
   5-deoxy-D-ribulose-1-phosphate-c0 <-> Acetaldehyde-c0 + Glycerone-phosphate-c0  (cytosol)
   Genes: NZ_KI912532_1_1818303_1817686

246. ATP:D-fructose 6-phosphotransferase, EC 2.7.1.4
   ATP-c0 + D-Fructose-c0 -> ADP-c0 + D-fructose-6-phosphate + H+-c0  (cytosol)
   Genes: NZ_KI912532_1_1518176_1517277 or NZ_KI912532_1_839601_840488

247. ITP:D-fructose 6-phosphotransferase, EC 2.7.1.1, 2.7.1.2
   D-Fructose-c0 + ITP-c0 -> D-fructose-6-phosphate + H+-c0 + IDP-c0  (cytosol)
   Genes: NZ_KI912532_1_1518176_1517277

248. dATP:D-fructose 6-phosphotransferase, EC 2.7.1.1, 2.7.1.2
   dATP-c0 + D-Fructose-c0 -> D-fructose-6-phosphate + dADP-c0 + H+-c0  (cytosol)
   Genes: NZ_KI912532_1_1518176_1517277

249. CTP:Sedoheptulose 7-phosphate 1-phosphotransferase, EC 2.7.1.11
   CTP-c0 + Sedoheptulose7-phosphate-c0 -> CDP-c0 + H+-c0 + Sedoheptulose 1,7-bisphosphate-c0  (cytosol)

250. UTP:Sedoheptulose 7-phosphate 1-phosphotransferase, EC 2.7.1.11
   Sedoheptulose7-phosphate-c0 + UTP-c0 -> H+-c0 + Sedoheptulose 1,7-bisphosphate-c0 + UDP-c0  (cytosol)

251. ITP:Sedoheptulose 7-phosphate 1-phosphotransferase, EC 2.7.1.11
   ITP-c0 + Sedoheptulose7-phosphate-c0 -> H+-c0 + IDP-c0 + Sedoheptulose 1,7-bisphosphate-c0  (cytosol)

252. dTDPglucose 4-epimerase, EC 5.1.3.2
   dTDPglucose-c0 <-> dTDP-galactose  (cytosol)
   Genes: NZ_KI912532_1_1341163_1342161

253. alpha-D-Hexose 1-phosphate 1,6-phosphomutase, EC 5.4.2.2, 2.7.5.1
   alpha-D-Hexose 1-phosphate <-> alpha-D-Hexose 6-phosphate  (cytosol)
   Genes: NZ_KI912532_1_3613398_3614762

254. (E)-octaprenyl-diphosphate:isopentenyl-diphosphate octaprenyltranstransferase, EC 2.5.1.84
   Isopentenyldiphosphate-c0 + Farnesylfarnesylgeraniol-c0 -> Solanesyl diphosphate + H+-c0 + PPi-c0  (cytosol)
   Genes: NZ_KI912532_1_282575_281613

255. NCAIR synthetase and NCAIR mutase, EC 6.3.4.18
   ATP-c0 + AIR + H2CO3-c0 -> 5'-Phosphoribosyl-4-carboxy-5-aminoimidazole-c0 + ADP-c0 + H+-c0 + Phosphate-c0  (cytosol)
   Genes: NZ_KI912532_1_444588_443518

256. amino-acid racemase, EC 5.1.1.10, 5.1.1.1
   L-Amino acid <-> D-Amino acid  (cytosol)
   Genes: NZ_KI912532_1_2564372_2565454

257. Glutathione:protein-disulfide oxidoreductase, EC 1.8.4.2
   Insulin + 2 GSH-c0 <-> Insulin dithiol + Oxidized glutathione-c0  (cytosol)

258. glutaredoxin reductase, EC 1.8.4.2
   glutaredoxin (oxidized)-c0 + 2 GSH-c0 <-> glutaredoxin (reduced)-c0 + Oxidized glutathione-c0  (cytosol)

259. (2S)-2-Methylacyl-CoA 2-epimerase, EC 5.1.99.4
   (2S)-2-Methylacyl-CoA <-> (2R)-2-Methylacyl-CoA  (cytosol)
   Genes: NZ_KI912532_1_578991_577975

260. (S)-3-Hydroxycapryloyl-CoA 3-epimerase, EC 5.1.2.3
   (S)-3-Hydroxycapryloyl-CoA <-> (R)-3-Hydroxycapryloyl-CoA  (cytosol)
   Genes: NZ_KI912532_1_2270378_2272243

261. 1,4-alpha-glucan branching enzyme (glycogen -> bglycogen), EC 2.4.1.18
   branching glycogen-c0 -> Glycogen-c0  (cytosol)
   Genes: NZ_KI912532_1_1513620_1515455

262. hexadecenoyl-coa cis-trans isomerization, EC 5.3.3.8
   Hexadecenoyl-CoA -> H+-c0 + (2E)-Hexadecenoyl-CoA-c0  (cytosol)
   Genes: NZ_KI912532_1_2270378_2272243

263. Octadecenoyl-coa cis-trans isomerization, EC 5.3.3.8
   Octadecenoyl-CoA -> (2E)-Octadecenoyl-CoA-c0  (cytosol)
   Genes: NZ_KI912532_1_2270378_2272243

264. tetradecenoyl-coa cis-trans isomerization, EC 5.3.3.8
   Tetradecenoyl-CoA -> H+-c0 + (2E)-Tetradecenoyl-CoA-c0  (cytosol)
   Genes: NZ_KI912532_1_2270378_2272243

265. alpha-amylase, EC 3.2.1.1
   Starch-c0 <-> Dextrin-c0  (cytosol)
   Genes: NZ_KI912532_1_1510545_1508647

266. 3-isopropylmalate dehydratase, EC 4.2.1.33
   2-Isopropylmalate-c0 <-> 3-Isopropylmalate-c0  (cytosol)
   Genes: NZ_KI912532_1_105474_104836 and NZ_KI912532_1_107105_105714

267. dihydroorotate dehydrogenase, EC 1.3.5.2
   methylmenaquinone 7 + S-Dihydroorotate-c0 -> methymenaquinol 7 + Orotate-c0  (cytosol)
   Genes: NZ_KI912532_1_3387111_3388130

268. proline oxidase, EC 1.5.5.2
   L-Proline-c0 + Ubiquinone-8-c0 -> 3,4-Dihydro-2H-Pyrrole-2-carboxylate-c0 + H+-c0 + Ubiquinol-8-c0  (cytosol)
   Genes: NZ_KI912532_1_2922959_2919417

269. Isopentenyl phosphate isomerase, EC 5.3.3.2
   Isopentenyl phosphate <-> DMAP  (cytosol)

270. sucrose:sucrose 1'-beta-D-fructosyltransferase, EC 2.4.1.99
   2 Sucrose-c0 <-> alpha-D-Glucose-c0 + 1F-beta-D-Fructosylsucrose  (cytosol)
   Genes: NZ_KI912532_1_2220418_2223006

271. ITP:D-glucose 6-phosphotransferase, EC 2.7.1.1, 2.7.1.2
   alpha-D-Glucose-c0 + ITP-c0 -> alpha-D-Glucose 6-phosphate-c0 + H+-c0 + IDP-c0  (cytosol)
   Genes: NZ_KI912532_1_1518176_1517277

272. dATP:D-glucose 6-phosphotransferase, EC 2.7.1.1, 2.7.1.2
   alpha-D-Glucose-c0 + dATP-c0 -> dADP-c0 + alpha-D-Glucose 6-phosphate-c0 + H+-c0  (cytosol)
   Genes: NZ_KI912532_1_1518176_1517277

273. ITP:D-glucose 6-phosphotransferase, EC 2.7.1.1, 2.7.1.2
   beta-D-Glucose + ITP-c0 -> beta-D-Glucose 6-phosphate-c0 + H+-c0 + IDP-c0  (cytosol)
   Genes: NZ_KI912532_1_1518176_1517277

274. ITP:D-fructose 6-phosphotransferase, EC 2.7.1.1, 2.7.1.2
   D-Fructose-c0 + ITP-c0 -> beta-D-Fructose 6-phosphate-c0 + H+-c0 + IDP-c0  (cytosol)
   Genes: NZ_KI912532_1_1518176_1517277

275. CTP:D-fructose-6-phosphate 1-phosphotransferase, EC 2.7.1.11
   CTP-c0 + beta-D-Fructose 6-phosphate-c0 -> CDP-c0 + beta-D-Fructose 1,6-bisphosphate-c0 + H+-c0  (cytosol)

276. UTP:D-fructose-6-phosphate 1-phosphotransferase, EC 2.7.1.11
   beta-D-Fructose 6-phosphate-c0 + UTP-c0 -> beta-D-Fructose 1,6-bisphosphate-c0 + H+-c0 + UDP-c0  (cytosol)

277. ITP:D-fructose-6-phosphate 1-phosphotransferase, EC 2.7.1.11
   beta-D-Fructose 6-phosphate-c0 + ITP-c0 -> beta-D-Fructose 1,6-bisphosphate-c0 + H+-c0 + IDP-c0  (cytosol)

278. dATP:D-glucose 6-phosphotransferase, EC 2.7.1.1, 2.7.1.2
   beta-D-Glucose + dATP-c0 -> dADP-c0 + beta-D-Glucose 6-phosphate-c0 + H+-c0  (cytosol)
   Genes: NZ_KI912532_1_1518176_1517277

279. dATP:D-fructose 6-phosphotransferase, EC 2.7.1.1, 2.7.1.2
   dATP-c0 + D-Fructose-c0 -> dADP-c0 + beta-D-Fructose 6-phosphate-c0 + H+-c0  (cytosol)
   Genes: NZ_KI912532_1_1518176_1517277

280. citrate hydroxymutase, EC 4.2.1.3, 4.2.1.4
   Citrate-c0 <-> D-threo-Isocitric acid  (cytosol)
   Genes: NZ_KI912532_1_2220418_2223006

281. citrate hydroxymutase, EC 4.2.1.3, 4.2.1.4
   Citrate-c0 <-> D-erythro-Isocitric acid  (cytosol)
   Genes: NZ_KI912532_1_2220418_2223006

282. ITP:D-mannose 6-phosphotransferase, EC 2.7.1.1, 2.7.1.2
   ALPHA-D-MANNOSE + ITP-c0 -> H+-c0 + IDP-c0 + D-mannose-6-phosphate-c0  (cytosol)
   Genes: NZ_KI912532_1_1518176_1517277

283. ITP:D-mannose 6-phosphotransferase, EC 2.7.1.1, 2.7.1.2
   beta-D-Mannose + ITP-c0 -> H+-c0 + IDP-c0 + D-mannose-6-phosphate-c0  (cytosol)
   Genes: NZ_KI912532_1_1518176_1517277

284. dATP:D-mannose 6-phosphotransferase, EC 2.7.1.1, 2.7.1.2
   ALPHA-D-MANNOSE + dATP-c0 -> dADP-c0 + H+-c0 + D-mannose-6-phosphate-c0  (cytosol)
   Genes: NZ_KI912532_1_1518176_1517277

285. dATP:D-mannose 6-phosphotransferase, EC 2.7.1.1, 2.7.1.2
   beta-D-Mannose + dATP-c0 -> dADP-c0 + H+-c0 + D-mannose-6-phosphate-c0  (cytosol)
   Genes: NZ_KI912532_1_1518176_1517277

286. ITP:D-glucosamine 6-phosphotransferase, EC 2.7.1.1, 2.7.1.2
   beta-D-Glucosamine + ITP-c0 -> D-Glucosamine phosphate-c0 + H+-c0 + IDP-c0  (cytosol)
   Genes: NZ_KI912532_1_1518176_1517277

287. dATP:D-glucosamine 6-phosphotransferase, EC 2.7.1.1, 2.7.1.2
   beta-D-Glucosamine + dATP-c0 -> dADP-c0 + D-Glucosamine phosphate-c0 + H+-c0  (cytosol)
   Genes: NZ_KI912532_1_1518176_1517277

288. Cysteine hydrogen-sulfide-lyase (adding HCN), EC 4.4.1.9
   HCN-c0 + D-Cysteine-c0 -> L-3-Cyanoalanine-c0 + H2S-c0 + H+-c0  (cytosol)

289. S-methyl-5-thioribose-1-phosphate isomerase, EC 5.3.1.23
   5-Deoxyribose-1-phosphate <-> 5-deoxy-D-ribulose-1-phosphate-c0  (cytosol)
   Genes: NZ_KI912532_1_1819393_1818320

290. alpha or beta glcosidase (acting on maltotridecaose), EC 3.2.1.1
   Maltotridecaose-e0 + 6 H2O-e0 -> D-Glucose-e0 + 6 Maltose-e0  (extracellular)
   Genes: NZ_KI912532_1_1510545_1508647

291. alpha or beta glcosidase (acting on maltooctaose), EC 3.2.1.1
   Maltooctaose-e0 + 3 H2O-e0 -> 4 Maltose-e0  (extracellular)
   Genes: NZ_KI912532_1_1510545_1508647

292. alpha or beta glcosidase (acting on maltohexose), EC 3.2.1.1
   Maltohexaose-e0 + 2 H2O-e0 -> 3 Maltose-e0  (extracellular)
   Genes: NZ_KI912532_1_1510545_1508647

293. alpha or beta glcosidase (acting on maltoundecaose), EC 3.2.1.1
   Maltoundecaose-e0 + 5 H2O-e0 -> D-Glucose-e0 + 5 Maltose-e0  (extracellular)
   Genes: NZ_KI912532_1_1510545_1508647

294. LPS heptose kinase I (LPS core synthesis)
   ATP-c0 + heptosyl-heptosyl-kdo2-lipidA-c0 -> ADP-c0 + H+-c0 + phospho-heptosyl-heptosyl-kdo2-lipidA-c0  (cytosol)

295. Chlorite dismutase
   Chlorite-c0 -> Cl--c0 + O2  (periplasm)